Steroid Metabolism in Mus musculus
Subsystem of 1752-0509-4-140-s5 (pvilaca/metabolicmodels), a genome-scale metabolic model of Mus musculus. It holds 42 reactions and 26 genes.

1. 5alpha-Dihydrotestosterone sulfotransferase
   5alpha-Dihydrotestosterone + 3'-Phosphoadenylyl sulfate -> 5alpha-Dihydrotestosterone sulfate + H+ + Adenosine 3',5'-bisphosphate  (cytosol)
   Genes: Sult2a1

2. Steroid sulfotransferase, EC 2.8.2.2
   Chsterol c + 3'-Phosphoadenylyl sulfate -> Cholesterol sulfate + H+ + Adenosine 3',5'-bisphosphate  (cytosol)
   Genes: Sult2b1

3. Dehydroepiandrosterone sulfotransferase, EC 2.8.2.15, 2.8.2.2
   Dehydroepiandrosterone + 3'-Phosphoadenylyl sulfate -> Dehydroepiandrosterone sulfate + H+ + Adenosine 3',5'-bisphosphate  (cytosol)
   Genes: (Sult1e1) or (Sult2a1)

4. Estrogen sulfotransferase, EC 2.8.2.4
   Estrone cytosol + 3'-Phosphoadenylyl sulfate -> Estrone 3-sulfate + H+ + Adenosine 3',5'-bisphosphate  (cytosol)
   Genes: (Sult1e1) or (Sult1a1) or (Sult1a1) or (Sult1a1) or (Sult1a1) or (Sult1a1)

5. 11-beta-hydroxysteroid dehydrogenase type 1, EC 1.1.1.146
   Cortsn r + H+ + NADPH <-> Crtsl c + NADP+  (endoplasmic reticulum)
   Genes: (Hsd11b1) or (Hsd11b1)

6. 11-beta-hydroxysteroid dehydrogenase type 2, EC 1.1.1.146
   Cortsn r + H+ + NADH <-> Crtsl c + NAD+  (endoplasmic reticulum)
   Genes: Hsd11b2

7. Testicular 17-beta-hydroxysteroid dehydrogenase, EC 1.1.1.51, 1.1.1.62
   Estrone cytosol + H+ + NADPH <-> Estradiol c + NADP+  (cytosol)
   Genes: (Hsd17b1) or (Hsd17b8)

8. 3 beta-hydroxysteroid dehydrogenase/delta 5-->4-isomerase type I, EC 5.3.3.1
   NAD+ + Prgnlone c -> H+ + NADH + Prgstrn c  (cytosol)
   Genes: Hsd3b2

9. Aldo-keto reductase family 1, member C1 (chlordecone reductase; 3-alpha hydroxysteroid dehydrogenase, type I; dihydrodiol dehydrogenase 4), EC 1.1.1.149
   H+ + NADPH + Prgstrn c -> 20alpha-Hydroxyprogesterone + NADP+  (cytosol)
   Genes: Akr1c21

10. 3 beta-hydroxysteroid dehydrogenase/delta 5-->4-isomerase type I, EC 5.3.3.1
   NAD+ + Prgnlone c -> H+ + NADH + Prgstrn c  (endoplasmic reticulum)
   Genes: Hsd3b1

11. Cytochrome P450 17A1, EC 1.14.99.9
   H+ + NADPH + O2 + Prgstrn c -> 17alpha-Hydroxyprogesterone + H2O + NADP+  (endoplasmic reticulum)
   Genes: Cyp17a1

12. Cytochrome P450 17A1, EC 1.14.99.9
   17alpha-Hydroxyprogesterone + H+ + NADPH + 0.5 O2 -> Acetaldehyde + Androst-4-ene-3,17-dione + H2O + NADP+  (endoplasmic reticulum)
   Genes: Cyp17a1

13. 17-beta-hydroxysteroid dehydrogenase, EC 1.1.1.51
   Androst-4-ene-3,17-dione + H+ + NADH -> NAD+ + Tststerone c  (endoplasmic reticulum)
   Genes: Hsd17b2

14. Aromatase
   NADPH + 2 O2 + Tststerone c -> Estradiol c + Formate + 2 H2O + NADP+  (endoplasmic reticulum)
   Genes: (Cyp19a1) or (Cyp19a1)

15. Cytochrome P450 1B1
   Estradiol c + H+ + NADPH + O2 -> H2O + 4,17 dihydroxy estradiol + NADP+  (endoplasmic reticulum)
   Genes: Cyp1b1

16. Cytochrome p450 P450 3A43, EC 1.14.14.1
   H+ + NADPH + O2 + Tststerone c -> H2O + NADP+ + W hydroxy testosterone; 19-Hydroxytestosterone  (endoplasmic reticulum)
   Genes: (Cyp3a25) or (Cyp3a25) or (Cyp3a25)

17. Cytochrome p450 P450 3A7
   H+ + NADPH + O2 + Tststerone c -> 6 beta hydroxy testosterone + H2O + NADP+  (endoplasmic reticulum)
   Genes: Cyp3a13

18. 3-oxo-5-alpha-steroid 4-dehydrogenase, EC 1.3.1.3
   H+ + NADPH + Tststerone c -> 5alpha-Dihydrotestosterone + NADP+  (endoplasmic reticulum)
   Genes: (Srd5a2) or (Srd5a1)

19. UDP-glucuronosyltransferase 1-10 precursor, microsomal
   5alpha-Dihydrotestosterone + UDP-D-glucuronate -> 5alpha-Dihydrotestosterone glucuronide + UDP C9H11N2O12P2  (endoplasmic reticulum)

20. Testicular 17-beta-hydroxysteroid dehydrogenase, EC 1.1.1.64
   Androst-4-ene-3,17-dione + H+ + NADPH -> NADP+ + Tststerone c  (endoplasmic reticulum)
   Genes: Hsd17b3

21. Aromatase
   Androst-4-ene-3,17-dione + NADPH + 2 O2 -> Estrone cytosol + Formate + 2 H2O + NADP+  (endoplasmic reticulum)
   Genes: (Cyp19a1) or (Cyp19a1)

22. Testicular 17-beta-hydroxysteroid dehydrogenase, EC 1.1.1.51, 1.1.1.62
   Estrone cytosol + H+ + NADPH -> Estradiol c + NADP+  (endoplasmic reticulum)
   Genes: Hsd17b7

23. 17-beta-hydroxysteroid dehydrogenase, EC 1.1.1.51, 1.1.1.62
   Estrone cytosol + H+ + NADH -> Estradiol c + NAD+  (endoplasmic reticulum)
   Genes: Hsd17b2

24. 3-oxo-5-alpha-steroid 4-dehydrogenase, EC 1.3.1.22
   Androst-4-ene-3,17-dione + H+ + NADPH -> 5alpha-androstane-3,17-dione + NADP+  (endoplasmic reticulum)
   Genes: (Srd5a1) or (Srd5a2)

25. 3 alpha-hydroxysteroid dehydrogenase (type 3), EC 1.1.1.50
   5alpha-androstane-3,17-dione + H+ + NADH <-> Andrstrn c + NAD+  (endoplasmic reticulum)
   Genes: Akr1c6

26. 17-beta-hydroxysteroid dehydrogenase (type 7)
   Andrstrn c + H+ + NADPH + 1.5 O2 -> 16alpha-hydroxydehydroepiandrosterone + 2 H2O + NADP+  (endoplasmic reticulum)
   Genes: Hsd17b7

27. 3 beta-hydroxysteroid dehydrogenase type 1
   16alpha-hydroxydehydroepiandrosterone + H+ + NADH -> 5alpha-androstane-3,17-dione + H2O + NAD+  (endoplasmic reticulum)
   Genes: Hsd3b1

28. 3 alpha-hydroxysteroid dehydrogenase (type 3), EC 1.1.1.50
   5alpha-androstane-3,17-dione + H+ + NADPH <-> Andrstrn c + NADP+  (endoplasmic reticulum)
   Genes: Akr1c6

29. 3 beta-hydroxysteroid dehydrogenase type 1
   16alpha-hydroxydehydroepiandrosterone + H+ + NADPH -> 5alpha-androstane-3,17-dione + H2O + NADP+  (endoplasmic reticulum)
   Genes: Hsd3b1

30. Steroid 21-hydroxylase, EC 1.14.13
   17alpha-Hydroxyprogesterone + H+ + NADPH + O2 -> 11docrtsl c + H2O + NADP+  (endoplasmic reticulum)
   Genes: Cyp21a1

31. Steroid 21-hydroxylase, EC 1.14.13
   H+ + NADPH + O2 + Prgstrn c -> 11-Deoxycorticosterone + H2O + NADP+  (endoplasmic reticulum)
   Genes: Cyp21a1

32. 3 beta-hydroxysteroid dehydrogenase/delta 5-->4-isomerase type I, EC 5.3.3.1
   17alpha-Hydroxypregnenolone + NAD+ -> 17alpha-Hydroxyprogesterone + H+ + NADH  (cytosol)
   Genes: Hsd3b2

33. Cytochrome P450 11A1, mitochondrial [Precursor]
   Chsterol c + H+ + NADPH + 2 O2 -> 4-Methylpentanal + 2 H2O + NADP+ + Prgnlone c  (mitochondrion)
   Genes: Cyp11a1

34. Steroid 11-beta-hydroxylase
   11-Deoxycorticosterone + H+ + NADPH + O2 -> Corticosterone + H2O + NADP+  (mitochondrion)
   Genes: Cyp11b1

35. Steroid 11-beta-hydroxylase, EC 1.14.15.4
   11docrtsl c + H+ + NADPH + O2 -> Crtsl c + H2O + NADP+  (mitochondrion)
   Genes: Cyp11b1

36. Steroid 11-beta-hydroxylase
   11-Deoxycorticosterone + H+ + NADPH + 2 O2 -> Aldstrn c + 2 H2O + NADP+  (mitochondrion)
   Genes: Cyp11b2

37. Cytochrome P450 17A1, EC 1.14.99.9
   H+ + NADPH + O2 + Prgnlone c -> 17alpha-Hydroxypregnenolone + H2O + NADP+  (endoplasmic reticulum)
   Genes: Cyp17a1

38. 3 beta-hydroxysteroid dehydrogenase/delta 5-->4-isomerase type I, EC 5.3.3.1
   17alpha-Hydroxypregnenolone + NAD+ -> 17alpha-Hydroxyprogesterone + H+ + NADH  (endoplasmic reticulum)
   Genes: Hsd3b1

39. Cytochrome P450 17A1, EC 1.14.99.9
   17alpha-Hydroxypregnenolone + H+ + NADPH + 0.5 O2 -> Acetaldehyde + Dehydroepiandrosterone + H2O + NADP+  (endoplasmic reticulum)
   Genes: Cyp17a1

40. 3 beta-hydroxysteroid dehydrogenase/delta 5-->4-isomerase type I, EC 5.3.3.1
   Dehydroepiandrosterone + NAD+ -> Androst-4-ene-3,17-dione + H+ + NADH  (endoplasmic reticulum)
   Genes: Hsd3b1

41. Steroid sulfotransferase, EC 2.8.2.2
   3'-Phosphoadenylyl sulfate + Prgnlone c -> H+ + Adenosine 3',5'-bisphosphate + Pregnenolone sulfate  (cytosol)
   Genes: (Sult2a1) or (Sult2b1)

42. Testosterone sulfotransferase
   3'-Phosphoadenylyl sulfate + Tststerone c -> H+ + Adenosine 3',5'-bisphosphate + Tststerones c  (cytosol)
   Genes: (Sult2a1) or (Sult2a1)